YK0001 (franciscozorrilla/melanie_screen_GEMs): Nucleotide Salvage Pathway
Organism: an organism or community that the file does not name
86 reactions and 37 genes.
The model file names no subsystems; reactions are grouped by the subsystem or pathway that their identifiers have in BiGG, VMH, KEGG or MetaCyc, so a group may be only a fragment of its pathway.

1. 2',3'-cyclic-nucleotide phosphodiesterase (CMP) (periplasm), EC 3.1.4.16
   2',3'-Cyclic CMP + H2O -> 3'-cmp + H+  (periplasm)

2. 3'-nucleotidase (CMP) (periplasm), EC 3.1.3.6
   3'-cmp + H2O -> Cytidine + Phosphate  (periplasm)

3. Adenylate kinase, EC 2.7.4.3
   AMP + ATP <-> 2 ADP  (cytosol)
   Genes: NZ_CP059048_1_2120

4. ATP amine hydrolysis (spontaneous), EC 3.5.4.18
   ATP + H+ + H2O -> ITP + Ammonium  (cytosol)
   Genes: none (spontaneous)

5. Adentylate kinase (ITP)
   AMP + ITP <-> ADP + IDP  (cytosol)

6. Nucleoside-triphosphatase (ITP), EC 3.6.1.5
   H2O + ITP -> H+ + IDP + Phosphate  (cytosol)
   Genes: NZ_CP059048_1_1956

7. Nucleoside triphosphate pyrophosphorylase (itp), EC 3.6.1.8
   H2O + ITP -> H+ + IMP + Diphosphate  (cytosol)
   Genes: NZ_CP059048_1_1262

8. Cytosine deaminase, EC 3.5.4.1
   Cytosine + H+ + H2O -> Ammonium + Uracil  (cytosol)
   Genes: NZ_CP059048_1_646

9. Deoxyuridine phosphorylase, EC 2.4.2.4
   Deoxyuridine + Phosphate <-> 2-Deoxy-D-ribose 1-phosphate + Uracil  (cytosol)
   Genes: NZ_CP059048_1_1375 or NZ_CP059048_1_753 or NZ_CP059048_1_883

10. Purine-nucleoside phosphorylase (Deoxyadenosine), EC 2.4.2.1
   Deoxyadenosine + Phosphate <-> 2-Deoxy-D-ribose 1-phosphate + Adenine  (cytosol)
   Genes: NZ_CP059048_1_753 or NZ_CP059048_1_883

11. Purine-nucleoside phosphorylase (Deoxyguanosine), EC 2.4.2.4
   Deoxyguanosine + Phosphate <-> 2-Deoxy-D-ribose 1-phosphate + Guanine  (cytosol)
   Genes: NZ_CP059048_1_883

12. Purine-nucleoside phosphorylase (Deoxyinosine), EC 2.4.2.4
   Deoxyinosine + Phosphate <-> 2-Deoxy-D-ribose 1-phosphate + Hypoxanthine  (cytosol)
   Genes: NZ_CP059048_1_883

13. Thymidine phosphorylase, EC 2.4.2.4
   Phosphate + Thymidine <-> 2-Deoxy-D-ribose 1-phosphate + Thymine  (cytosol)
   Genes: NZ_CP059048_1_1375

14. Hypoxanthine phosphoribosyltransferase (Hypoxanthine), EC 2.4.2.8
   Hypoxanthine + 5-Phospho-alpha-D-ribose 1-diphosphate -> IMP + Diphosphate  (cytosol)
   Genes: NZ_CP059048_1_1455 or NZ_CP059048_1_21

15. Purine-nucleoside phosphorylase (Inosine), EC 2.4.2.15
   Inosine + Phosphate <-> Hypoxanthine + Alpha-D-Ribose 1-phosphate  (cytosol)
   Genes: NZ_CP059048_1_883

16. Purine-nucleoside phosphorylase (Adenosine), EC 2.4.2.1
   Adenosine + Phosphate <-> Adenine + Alpha-D-Ribose 1-phosphate  (cytosol)
   Genes: NZ_CP059048_1_753 or NZ_CP059048_1_883

17. Adenine phosphoribosyltransferase, EC 2.4.2.8
   Adenine + 5-Phospho-alpha-D-ribose 1-diphosphate -> AMP + Diphosphate  (cytosol)
   Genes: NZ_CP059048_1_525

18. Purine-nucleoside phosphorylase (Guanosine), EC 2.4.2.15
   Guanosine + Phosphate <-> Guanine + Alpha-D-Ribose 1-phosphate  (cytosol)
   Genes: NZ_CP059048_1_883

19. Guanine phosphoribosyltransferase, EC 2.4.2.8
   Guanine + 5-Phospho-alpha-D-ribose 1-diphosphate -> GMP + Diphosphate  (cytosol)
   Genes: NZ_CP059048_1_1455 or NZ_CP059048_1_21 or NZ_CP059048_1_525

20. Guanylate kinase (GMP:ATP), EC 2.7.4.8
   ATP + GMP <-> ADP + GDP  (cytosol)
   Genes: NZ_CP059048_1_1927

21. 5'-nucleotidase (GMP), EC 3.1.3.5
   GMP + H2O -> Guanosine + Phosphate  (cytosol)
   Genes: NZ_CP059048_1_257

22. Purine-nucleoside phosphorylase (Xanthosine), EC 2.4.2.1
   Phosphate + Xanthosine <-> Alpha-D-Ribose 1-phosphate + Xanthine  (cytosol)
   Genes: NZ_CP059048_1_883

23. Pyrimidine-nucleoside phosphorylase (uracil), EC 2.4.2.3
   Phosphate + Uridine <-> Alpha-D-Ribose 1-phosphate + Uracil  (cytosol)
   Genes: NZ_CP059048_1_1375 or NZ_CP059048_1_753

24. Uracil phosphoribosyltransferase, EC 2.4.2.9
   5-Phospho-alpha-D-ribose 1-diphosphate + Uracil -> Diphosphate + UMP  (cytosol)
   Genes: NZ_CP059048_1_1565 or NZ_CP059048_1_1943

25. 5'-nucleotidase (UMP), EC 3.1.3.5
   H2O + UMP -> Phosphate + Uridine  (cytosol)
   Genes: NZ_CP059048_1_1453 or NZ_CP059048_1_257

26. Uridine kinase  ATPUridine, EC 2.7.1.48
   ATP + Uridine -> ADP + H+ + UMP  (cytosol)
   Genes: NZ_CP059048_1_1678

27. UMP kinase, EC 2.7.4.4
   ATP + UMP <-> ADP + UDP  (cytosol)
   Genes: NZ_CP059048_1_1724 or NZ_CP059048_1_2062

28. Uridine kinase (GTP:Uridine), EC 2.7.1.48
   GTP + Uridine -> GDP + H+ + UMP  (cytosol)
   Genes: NZ_CP059048_1_1678

29. Xanthine phosphoribosyltransferase, EC 2.4.2.8
   5-Phospho-alpha-D-ribose 1-diphosphate + Xanthine -> Diphosphate + Xanthosine 5'-phosphate  (cytosol)
   Genes: NZ_CP059048_1_1046 or NZ_CP059048_1_2293

30. 5'-nucleotidase (XMP), EC 3.1.3.5
   H2O + Xanthosine 5'-phosphate -> Phosphate + Xanthosine  (cytosol)
   Genes: NZ_CP059048_1_257

31. Cytidylate kinase (CMP), EC 2.7.4.25
   ATP + CMP <-> ADP + CDP  (cytosol)
   Genes: NZ_CP059048_1_1724

32. Ribonucleoside-diphosphate reductase (CDP), EC 1.17.4.1
   CDP + Reduced thioredoxin -> DCDP + H2O + Oxidized thioredoxin  (cytosol)
   Genes: NZ_CP059048_1_1663 or NZ_CP059048_1_343 or NZ_CP059048_1_928 or (NZ_CP059048_1_926 and NZ_CP059048_1_927)

33. Cytidylate kinase (dCMP), EC 2.7.4.25
   ATP + DCMP <-> ADP + DCDP  (cytosol)
   Genes: NZ_CP059048_1_1724

34. Ribonucleoside-diphosphate reductase (CDP) (glutaredoxin)
   CDP + Glutaredoxin (reduced) -> DCDP + Glutaredoxin (oxidized) + H2O  (cytosol)
   Genes: NZ_CP059048_1_926 or (NZ_CP059048_1_926 and NZ_CP059048_1_927)

35. Deoxyadenylate kinase, EC 2.7.4.3
   ATP + DAMP <-> ADP + DADP  (cytosol)
   Genes: NZ_CP059048_1_1497 or NZ_CP059048_1_2120

36. Deoxyguanylate kinase (dGMP:ATP), EC 2.7.4.8
   ATP + DGMP <-> ADP + DGDP  (cytosol)
   Genes: NZ_CP059048_1_1927

37. GTP amine hydrolysis (spontaneous)
   GTP + H+ + H2O -> Ammonium + XTP  (cytosol)
   Genes: none (spontaneous)

38. Nucleoside triphosphate pyrophosphorylase (xtp), EC 3.6.1.66
   H2O + XTP -> H+ + Diphosphate + Xanthosine 5'-phosphate  (cytosol)
   Genes: NZ_CP059048_1_1262

39. Nucleoside-diphosphate kinase (ATP:GDP), EC 2.7.4.6
   ATP + GDP <-> ADP + GTP  (cytosol)

40. Nicotinate-nucleotide adenylyltransferase, EC 2.7.7.18
   ATP + H+ + Nicotinate D-ribonucleotide <-> Deamino-NAD+ + Diphosphate  (cytosol)
   Genes: NZ_CP059048_1_999

41. 5'-nucleotidase (CMP), EC 3.1.3.91
   CMP + H2O -> Cytidine + Phosphate  (cytosol)
   Genes: NZ_CP059048_1_257

42. Cytidine deaminase, EC 3.5.4.5
   Cytidine + H+ + H2O -> Ammonium + Uridine  (cytosol)
   Genes: NZ_CP059048_1_1372

43. ATP:cytidine 5'-phosphotransferase, EC 2.7.1.48
   ATP + Cytidine -> ADP + CMP + H+  (cytosol)
   Genes: NZ_CP059048_1_1678

44. Cytidine kinase (GTP), EC 2.7.1.48
   Cytidine + GTP -> CMP + GDP + H+  (cytosol)
   Genes: NZ_CP059048_1_1678

45. 5'-nucleotidase (dAMP), EC 3.1.3.89
   DAMP + H2O -> Deoxyadenosine + Phosphate  (cytosol)
   Genes: NZ_CP059048_1_257

46. Deoxyadenosine deaminase, EC 3.5.4.4
   Deoxyadenosine + H+ + H2O -> Deoxyinosine + Ammonium  (cytosol)
   Genes: NZ_CP059048_1_242

47. 5'-nucleotidase (AMP), EC 3.1.3.5
   AMP + H2O -> Adenosine + Phosphate  (cytosol)
   Genes: NZ_CP059048_1_257

48. Adenosine deaminase, EC 3.5.4.4
   Adenosine + H+ + H2O -> Inosine + Ammonium  (cytosol)
   Genes: NZ_CP059048_1_242

49. Adenosine kinase, EC 2.7.1.74
   Adenosine + ATP -> ADP + AMP + H+  (cytosol)
   Genes: NZ_CP059048_1_401

50. 5'-nucleotidase (dGMP), EC 3.1.3.89
   DGMP + H2O -> Deoxyguanosine + Phosphate  (cytosol)
   Genes: NZ_CP059048_1_257

51. Nucleoside-triphosphatase (GTP), EC 3.6.5.6
   GTP + H2O -> GDP + H+ + Phosphate  (cytosol)
   Genes: NZ_CP059048_1_1956

52. Nucleoside-triphosphatase (CTP), EC 3.6.1.5
   CTP + H2O -> CDP + H+ + Phosphate  (cytosol)
   Genes: NZ_CP059048_1_1956

53. Ribonucleoside-diphosphate reductase (ADP), EC 1.17.4.1
   ADP + Reduced thioredoxin -> DADP + H2O + Oxidized thioredoxin  (cytosol)
   Genes: NZ_CP059048_1_1663 or NZ_CP059048_1_343 or NZ_CP059048_1_926 or NZ_CP059048_1_928

54. Ribonucleoside-diphosphate reductase (ADP) (glutaredoxin)
   ADP + Glutaredoxin (reduced) -> DADP + Glutaredoxin (oxidized) + H2O  (cytosol)
   Genes: NZ_CP059048_1_926 or (NZ_CP059048_1_926 and NZ_CP059048_1_927)

55. Ribonucleoside-diphosphate reductase (GDP), EC 1.17.4.1
   GDP + Reduced thioredoxin -> DGDP + H2O + Oxidized thioredoxin  (cytosol)
   Genes: NZ_CP059048_1_1663 or NZ_CP059048_1_343 or NZ_CP059048_1_928 or (NZ_CP059048_1_926 and NZ_CP059048_1_927)

56. Ribonucleoside-diphosphate reductase (GDP) (glutaredoxin)
   GDP + Glutaredoxin (reduced) -> DGDP + Glutaredoxin (oxidized) + H2O  (cytosol)
   Genes: NZ_CP059048_1_926 or (NZ_CP059048_1_926 and NZ_CP059048_1_927)

57. Ribonucleoside-diphosphate reductase (UDP), EC 1.17.4.1
   Reduced thioredoxin + UDP -> DUDP + H2O + Oxidized thioredoxin  (cytosol)
   Genes: NZ_CP059048_1_1663 or NZ_CP059048_1_343 or NZ_CP059048_1_926 or NZ_CP059048_1_928

58. Uridylate kinase (dUMP), EC 2.7.4.9
   ATP + DUMP <-> ADP + DUDP  (cytosol)
   Genes: NZ_CP059048_1_1724 or NZ_CP059048_1_2062 or NZ_CP059048_1_352

59. Ribonucleoside-diphosphate reductase (UDP) (glutaredoxin)
   Glutaredoxin (reduced) + UDP -> DUDP + Glutaredoxin (oxidized) + H2O  (cytosol)
   Genes: NZ_CP059048_1_926 or (NZ_CP059048_1_926 and NZ_CP059048_1_927)

60. Ribonucleoside triphosphate reductase  ATP, EC 1.17.4.2
   ATP + Reduced thioredoxin -> DATP + H2O + Oxidized thioredoxin  (cytosol)
   Genes: NZ_CP059048_1_227 or NZ_CP059048_1_343

61. DATP amine hydrolysis (spontaneous)
   DATP + H+ + H2O -> DITP + Ammonium  (cytosol)
   Genes: none (spontaneous)

62. Nucleoside triphosphate pyrophosphorylase (ditp), EC 3.6.1.66
   DITP + H2O -> DIMP + H+ + Diphosphate  (cytosol)
   Genes: NZ_CP059048_1_1262

63. 5'-nucleotidase (dIMP)
   DIMP + H2O -> Deoxyinosine + Phosphate  (cytosol)

64. Ribonucleoside-triphosphate reductase (ATP) (flavodoxin)
   ATP + Flavodoxin (reduced) - obsolete -> DATP + H2O + Flavodoxin (oxidized) - obsolete  (cytosol)
   Genes: NZ_CP059048_1_228

65. Ribonucleoside-triphosphate reductase (ATP) (flavodoxin)
   ATP + 2 Flavodoxin reduced + 2 H+ -> DATP + 2 Flavodoxin semi oxidized + H2O  (cytosol)
   Genes: NZ_CP059048_1_228

66. Ribonucleoside triphosphate reductase  GTP, EC 1.17.4.2
   GTP + Reduced thioredoxin -> DGTP + H2O + Oxidized thioredoxin  (cytosol)
   Genes: NZ_CP059048_1_227 or NZ_CP059048_1_343

67. Ribonucleoside-triphosphate reductase (GTP) (flavodoxin)
   GTP + Flavodoxin (reduced) - obsolete -> DGTP + H2O + Flavodoxin (oxidized) - obsolete  (cytosol)
   Genes: NZ_CP059048_1_228

68. Ribonucleoside-triphosphate reductase (GTP) (flavodoxin)
   2 Flavodoxin reduced + GTP + 2 H+ -> DGTP + 2 Flavodoxin semi oxidized + H2O  (cytosol)
   Genes: NZ_CP059048_1_228

69. Ribonucleoside triphosphate reductase  CTP, EC 1.17.4.2
   CTP + Reduced thioredoxin -> DCTP + H2O + Oxidized thioredoxin  (cytosol)
   Genes: NZ_CP059048_1_227 or NZ_CP059048_1_343

70. Nucleoside triphosphate pyrophosphorylase (dctp), EC 3.6.1.65
   DCTP + H2O -> DCMP + H+ + Diphosphate  (cytosol)
   Genes: NZ_CP059048_1_985

71. 5'-nucleotidase (dCMP), EC 3.1.3.89
   DCMP + H2O -> Deoxycytidine + Phosphate  (cytosol)
   Genes: NZ_CP059048_1_257

72. Deoxycytidine deaminase, EC 3.5.4.5
   Deoxycytidine + H+ + H2O -> Deoxyuridine + Ammonium  (cytosol)
   Genes: NZ_CP059048_1_1372

73. Deoxyuridine kinase (ATP:Deoxyuridine), EC 2.7.1.21
   ATP + Deoxyuridine -> ADP + DUMP + H+  (cytosol)
   Genes: NZ_CP059048_1_471

74. 5'-nucleotidase (dUMP), EC 3.1.3.89
   DUMP + H2O -> Deoxyuridine + Phosphate  (cytosol)
   Genes: NZ_CP059048_1_1453 or NZ_CP059048_1_257

75. Thymidylate synthase, EC 2.1.1.45
   DUMP + 5,10-Methylenetetrahydrofolate -> 7,8-Dihydrofolate + DTMP  (cytosol)
   Genes: NZ_CP059048_1_1477

76. DTMP kinase, EC 2.7.4.9
   ATP + DTMP <-> ADP + DTDP  (cytosol)
   Genes: NZ_CP059048_1_352

77. Nucleoside-diphosphate kinase (ATP:dTDP), EC 2.7.4.6
   ATP + DTDP <-> ADP + DTTP  (cytosol)

78. Nucleoside triphosphate pyrophosphorylase (dttp), EC 3.6.1.19
   DTTP + H2O -> DTMP + H+ + Diphosphate  (cytosol)
   Genes: NZ_CP059048_1_985

79. 5'-nucleotidase (dTMP), EC 3.1.3.89
   DTMP + H2O -> Phosphate + Thymidine  (cytosol)
   Genes: NZ_CP059048_1_1453 or NZ_CP059048_1_257

80. Thymidine kinase (ATP:thymidine), EC 2.7.1.21
   ATP + Thymidine -> ADP + DTMP + H+  (cytosol)
   Genes: NZ_CP059048_1_471

81. Ribonucleoside-triphosphate reductase (CTP) (flavodoxin)
   CTP + Flavodoxin (reduced) - obsolete -> DCTP + H2O + Flavodoxin (oxidized) - obsolete  (cytosol)
   Genes: NZ_CP059048_1_228

82. Ribonucleoside-triphosphate reductase (CTP) (flavodoxin)
   CTP + 2 Flavodoxin reduced + 2 H+ -> DCTP + 2 Flavodoxin semi oxidized + H2O  (cytosol)
   Genes: NZ_CP059048_1_228

83. Ribonucleoside triphosphate reductase  UTP, EC 1.17.4.2
   Reduced thioredoxin + UTP -> DUTP + H2O + Oxidized thioredoxin  (cytosol)
   Genes: NZ_CP059048_1_227 or NZ_CP059048_1_343

84. DUTP diphosphatase, EC 3.6.1.23
   DUTP + H2O -> DUMP + H+ + Diphosphate  (cytosol)
   Genes: NZ_CP059048_1_135 or NZ_CP059048_1_985

85. Ribonucleoside-triphosphate reductase (UTP) (flavodoxin)
   UTP + Flavodoxin (reduced) - obsolete -> DUTP + H2O + Flavodoxin (oxidized) - obsolete  (cytosol)
   Genes: NZ_CP059048_1_228

86. Ribonucleoside-triphosphate reductase (UTP) (flavodoxin)
   2 Flavodoxin reduced + 2 H+ + UTP -> DUTP + 2 Flavodoxin semi oxidized + H2O  (cytosol)
   Genes: NZ_CP059048_1_228